Squalene and cholesterol synthesis in an organism or community that the file does not name
Subsystem of MegaModel for ASV00053 from 10 GCFs (ModelSEED/ProjectNotebooks), a genome-scale metabolic model of an organism or community that the file does not name. It holds 4 reactions and 11 genes.
The model file names no subsystems; reactions are grouped by the subsystem or pathway that their identifiers have in BiGG, VMH, KEGG or MetaCyc, so a group may be only a fragment of its pathway.

1. Hydroxymethylglutaryl CoA reductase (ir) (HMGCOARxi), EC 1.1.1.88
   Hydroxymethylglutaryl-CoA + 2 H+ + 2 NADH => (R)-mevalonate + CoA + 2 NAD+  (cytosol)
   Genes: SPAF_RS08950

2. Mevalonate Kinase (ATP) Cytosol (MEVK1c)
   ATP + (R)-mevalonate => (R)-5-phosphonatomevalonate(3-) + ADP + H+  (cytosol)
   Genes: WP_041826561.1 or SPAF_RS08980 or WP_014713802.1 or SPAF_RS08345

3. Phosphomevalonate Kinase, Cytosol (PMEVKc)
   (R)-5-phosphonatomevalonate(3-) + ATP => (R)-5-Diphosphomevalonate + ADP  (cytosol)
   Genes: SPAF_RS08970 or WP_041826457.1

4. Diphosphomevalonate Decarboxylase, Cytosol (DPMVDc)
   (R)-5-Diphosphomevalonate + ATP => ADP + CO2 + Isopentenyl diphosphate + phosphate  (cytosol)
   Genes: SPAF_RS08975 or WP_014713917.1 or WP_014712849.1 or WP_041826216.1

Genes: SPAF_RS08975, WP_014713917.1, WP_014712849.1, WP_041826216.1, SPAF_RS08950, WP_041826561.1, SPAF_RS08980, WP_014713802.1, SPAF_RS08345, SPAF_RS08970, WP_041826457.1